Tryptophan metabolism in Propionibacterium freudenreichii subsp. shermanii (strain ATCC 9614 / CIP 103027 / CIRM-BIA1)
Subsystem of Path2Models BMID000000141126, a genome-scale metabolic model of Propionibacterium freudenreichii subsp. shermanii (strain ATCC 9614 / CIP 103027 / CIRM-BIA1). It holds 8 reactions and 5 genes.
The model assigns no subsystems; reactions are grouped by the KEGG pathway of their KEGG reaction, so a group may be only a fragment of its pathway. Arrows are two-way because the pipeline did not curate directions.

1. (S)-3-Hydroxybutanoyl-CoA hydro-lyase (MNXR1863_i), EC 4.2.1.-, 4.2.1.116, 4.2.1.17, 4.2.1.55
   H2O + crotonoyl-CoA(4-) ⇌ (S)-3-hydroxybutanoyl-CoA(4-)  (intracellular)
   Genes: PFREUD_06950

2. Acetyl-CoA:acetyl-CoA C-acetyltransferase (MNXR341_i), EC 2.3.1.16, 2.3.1.9
   CoA + acetoacetyl-CoA(4-) ⇌ 2 acetyl-CoA(4-)  (intracellular)
   Genes: PFREUD_02820

3. R02670 (MNXR46091_i), EC 1.11.1.21, 1.11.1.6
   2 H(+) + 2 hydrogen peroxide + 2 superoxide + Cinnavalininate ⇌ 2 3-hydroxyanthranilate + 4 dioxygen  (intracellular)
   Genes: PFREUD_23800

4. 5-Hydroxykynurenamine:oxygen oxidoreductase(deaminating)(flavin-containing) (MNXR280_i), EC 1.4.3.4
   H2O + 5-hydroxykynurenamine + dioxygen ⇌ NH4(+) + H2O + hydrogen peroxide + quinoline-4,6-diol  (intracellular)
   Genes: PFREUD_20440

5. 3-Hydroxykynurenamine:oxygen oxidoreductase(deaminating)(flavin-containing) (MNXR54910_i), EC 1.4.3.4
   dioxygen + 3-Hydroxykynurenamine ⇌ NH4(+) + hydrogen peroxide + quinoline-4,8-diol  (intracellular)
   Genes: PFREUD_20440

6. 5-Hydroxytryptamine:oxygen oxidoreductase(deaminating)(flavin-containing) (MNXR276_i), EC 1.4.3.21, 1.4.3.22, 1.4.3.4
   H(+) + H2O + serotonin + dioxygen ⇌ H(+) + (5-hydroxyindol-3-yl)acetaldehyde + NH4(+) + hydrogen peroxide  (intracellular)
   Genes: PFREUD_20440

7. Tryptamine:oxygen oxidoreductase(deaminating) (MNXR5148_i), EC 1.4.3.21, 1.4.3.22, 1.4.3.4
   H(+) + H2O + dioxygen + tryptaminium ⇌ H(+) + NH4(+) + hydrogen peroxide + indole-3-acetaldehyde  (intracellular)
   Genes: PFREUD_20440

8. 2-oxoadipate dehydrogenase complex (MNXR103_i), EC 1.2.1.52, 1.2.4.2, 1.8.1.4, 2.3.1.61
   CoA + 2-oxoadipate(2-) + NAD(+) ⇌ NADH(2-) + CO(2) + glutaryl-CoA(5-)  (intracellular)
   Genes: PFREUD_10250

Genes: PFREUD_06950, PFREUD_02820, PFREUD_23800, PFREUD_20440, PFREUD_10250